A KEGG organism pathway
Organism: Francisella philomiragia O#319-067 (Prokaryotes > Bacteria > other Gammaproteobacteria > Francisella)
Derived from the reference map by orthology, which does not show that the pathway is active here.

[Reaction sequence 1 (genes listed for only part of it)]
1. D-Glucose 1-phosphate => UDP-glucose. UTP + D-Glucose 1-phosphate <=> Diphosphate + UDP-glucose (R00289, EC 2.7.7.9). Catalysed by UTP--glucose-1-phosphate uridylyltransferase: galU (KU46_1412).
2. UDP-glucose => Amylose. Reaction R00292. No gene is listed for this step.
3. From the substrate of step 1: D-Glucose 1-phosphate => ADP-glucose. ATP + D-Glucose 1-phosphate <=> Diphosphate + ADP-glucose (R00948, EC 2.7.7.27). Catalysed by glucose-1-phosphate adenylyltransferase: glgC (KU46_1051).
4. ADP-glucose => Amylose. ADP-glucose + Amylose <=> ADP + Amylose (R02421, EC 2.4.1.21). Catalysed by starch synthase: glgA (KU46_1052).
5. Amylose <=> Starch (R02110, EC 2.4.1.18). Catalysed by 1,4-alpha-glucan branching enzyme: glgB (KU46_1049).

[Reaction sequence 2]
1. Starch => D-Glucose 1-phosphate. Starch + Orthophosphate <=> Amylose + D-Glucose 1-phosphate (R02111, EC 2.4.1.1). Catalysed by glycogen phosphorylase: glgP (KU46_1054); 4-alpha-glucanotransferase: malQ (KU46_1055); pullulanase: pulA (KU46_1048).
2. D-Glucose 1-phosphate <=> D-Glucose 6-phosphate (R08639, EC 5.4.2.2). Catalysed by phosphoglucomutase: pgm (KU46_1050).

[Further reactions]
- D-Glucose => D-Glucose 6-phosphate. ATP + D-Glucose <=> ADP + D-Glucose 6-phosphate (R00299, EC 2.7.1.2). Catalysed by glucokinase: glk (KU46_982); glucokinase: KU46_1153, KU46_1154, KU46_1491.
- alpha,alpha-Trehalose => D-Glucose. alpha,alpha-Trehalose + H2O <=> 2 D-Glucose (R00010, EC 3.2.1.28). Catalysed by alpha,alpha-trehalase: KU46_1957.
- D-Glucose 6-phosphate <=> D-Fructose 6-phosphate (R00771, EC 5.3.1.9). Catalysed by glucose-6-phosphate isomerase: pgi (KU46_1222).
- Maltose => D-Glucose + Amylose. Amylose + n D-Glucose <=> n Maltose (R05196, EC 2.4.1.25). Catalysed by 4-alpha-glucanotransferase: malQ.
- Sucrose => D-Glucose + D-Fructose. Sucrose + H2O <=> D-Fructose + D-Glucose (R00801, EC 3.2.1.26). Catalysed by beta-fructofuranosidase: KU46_571.
- D-Fructose => D-Fructose 6-phosphate. ATP + D-Fructose <=> ADP + D-Fructose 6-phosphate (R00760, EC 2.7.1.4). Catalysed by fructokinase: KU46_1204.
- Sucrose 6-phosphate => D-Fructose + D-Glucose 6-phosphate. Sucrose 6-phosphate + H2O <=> D-Fructose + D-Glucose 6-phosphate (R03921, EC 3.2.1.26). Catalysed by beta-fructofuranosidase: KU46_571.

Name of this pathway: Starch and sucrose metabolism - Francisella philomiragia O#319-067
KEGG pathway fpx00500
Class: Metabolism > Carbohydrate metabolism

[Modules complete in this genome]
- Glycogen degradation, glycogen => glucose-6P (M00855)
- Glycogen biosynthesis, glucose-1P => glycogen/starch (M00854)
